Lipopolysaccharide biosynthesis in Psychrobacter cryohalolentis
Subsystem of Psychrobacter_cryohalolentis_S28_bc23_testmultiplegenomes (TheMEMOLab/SalmonMicrobialGenomeAtlas_SMGA), a genome-scale metabolic model of Psychrobacter cryohalolentis. It holds 30 reactions and 12 genes.

- D-Arabinose 5-phosphate + H2O + Phosphoenolpyruvate <=> 3-Deoxy-D-manno-octulosonate 8-phosphate + phosphate in the cytosol. 3-deoxy-D-manno-octulosonic-acid 8-phosphate synthease, reversible, encoded by Psychrobacter_cryohalolentis_S28_bc23__testmultiplegenomes.RAST.CDS.2028.
- H2O + 3-Deoxy-D-manno-octulosonate 8-phosphate => 3-Deoxy-D-manno-2-octulosonate + phosphate in the cytosol. 3-deoxy-manno-octulosonate-8-phosphatase (EC 3.1.3.45), encoded by Psychrobacter_cryohalolentis_S28_bc23__testmultiplegenomes.RAST.CDS.1612.
- CTP + 3-Deoxy-D-manno-2-octulosonate => CMP-3-deoxy-D-manno-octulosonate + Diphosphate in the cytosol. 3-deoxy-manno-octulosonate cytidylyltransferase (EC 2.7.7.38), encoded by Psychrobacter_cryohalolentis_S28_bc23__testmultiplegenomes.RAST.CDS.1179.
- CMP-3-deoxy-D-manno-octulosonate + KDO-lipid IV(A) <=> CMP + H+ + KDO(2)-lipid IV(A) in the cytosol. 3-deoxy-D-manno-octulosonic acid transferase, encoded by Psychrobacter_cryohalolentis_S28_bc23__testmultiplegenomes.RAST.CDS.1868.
- Dodecanoyl-ACP (n-C12:0ACP) + KDO(2)-lipid IV(A) => acyl carrier protein + KDO(2)-lipid IV(A) with laurate in the cytosol. Endotoxin Synthesis (lauroyl transferase) (EC 2.3.1.241), encoded by Psychrobacter_cryohalolentis_S28_bc23__testmultiplegenomes.RAST.CDS.1888 or Psychrobacter_cryohalolentis_S28_bc23__testmultiplegenomes.RAST.CDS.1307.
- KDO(2)-lipid IV(A) with laurate + Myristoyl-ACP (n-C14:0ACP) => acyl carrier protein + KDO(2)-lipid (A) in the cytosol. Endotoxin Synthesis (myristoyl transferase) (EC 2.3.1.243), no gene assigned.
- ADP-L-glycero-D-manno-heptose + KDO(2)-lipid (A) => ADP + H+ + heptosyl-kdo2-lipidA in the cytosol. heptosyltransferase I (LPS core synthesis) (EC 2.4), no gene assigned.
- ADP-L-glycero-D-manno-heptose + heptosyl-kdo2-lipidA => ADP + H+ + heptosyl-heptosyl-kdo2-lipidA in the cytosol. heptosyltransferase II (LPS core synthesis) (EC 2), no gene assigned.
- ATP + heptosyl-heptosyl-kdo2-lipidA => ADP + H+ + phospho-heptosyl-heptosyl-kdo2-lipidA in the cytosol. LPS heptose kinase I (LPS core synthesis), no gene assigned.
- ADP-L-glycero-D-manno-heptose + phospho-heptosyl-heptosyl-kdo2-lipidA => ADP + H+ + heptosyl-phospho-heptosyl-heptosyl-kdo2-lipidA in the cytosol. heptosyltransferase III (LPS core synthesis), no gene assigned.
- ATP + heptosyl-phospho-heptosyl-heptosyl-kdo2-lipidA => ADP + H+ + phospho-heptosyl-phospho-heptosyl-heptosyl-kdo2-lipidA in the cytosol. LPS heptose kinase II (LPS core synthesis), no gene assigned.
- CMP-3-deoxy-D-manno-octulosonate + phospho-heptosyl-phospho-heptosyl-heptosyl-kdo2-lipidA => CMP + H+ + kdo-phospho-heptosyl-phospho-heptosyl-heptosyl-kdo2-lipidA in the cytosol. 3-deoxy-D-manno-octulosonic acid transferase III (LPS core biosynthesis), encoded by Psychrobacter_cryohalolentis_S28_bc23__testmultiplegenomes.RAST.CDS.1305.
- dTDP-L-rhamnose + kdo-phospho-heptosyl-phospho-heptosyl-heptosyl-kdo2-lipidA => dTDP + H+ + inner core oligosaccharide lipid A (E coli) in the cytosol. rhamnosyltransferase I (LPS core biosynthesis), no gene assigned.
- inner core oligosaccharide lipid A (E coli) + UDPglucose => glucosyl-inner core oligosaccharide lipid A + H+ + UDP in the cytosol. glucosyltransferase I (LPS core synthesis), no gene assigned.
- glucosyl-inner core oligosaccharide lipid A + UDPglucose => galactosyl-glucosyl-inner core oligosaccharide lipid A + H+ + UDP in the cytosol. galactosyltransferase I (LPS core synthesis), no gene assigned.
- galactosyl-glucosyl-inner core oligosaccharide lipid A + UDPglucose => glucosyl-galactosyl-glucosyl-inner core oligosaccharide lipid A + H+ + UDP in the cytosol. glucosyltransferase II (LPS core synthesis), no gene assigned.
- glucosyl-galactosyl-glucosyl-inner core oligosaccharide lipid A + UDPglucose => glucosyl-glucosyl-galactosyl-glucosyl-inner core oligosaccharide lipid A + H+ + UDP in the cytosol. glucosyltransferase III (LPS core synthesis), no gene assigned.
- ADP-L-glycero-D-manno-heptose + glucosyl-glucosyl-galactosyl-glucosyl-inner core oligosaccharide lipid A => ADP + core oligosaccharide lipid A + H+ in the cytosol. heptosyltransferase IV (LPS core synthesis) (EC 2.4.1.56), no gene assigned.
- CMP-3-deoxy-D-manno-octulosonate + 2,3,23-Tetrakis(beta-hydroxymyristoyl)-D-glucosaminyl-1,6-beta-D-glucosamine 1,4-bisphosphate => CMP + H+ + KDO-lipid IV(A) in the cytosol. 3-deoxy-D-manno-octulosonic acid transferase (EC 2.4.99.12), encoded by Psychrobacter_cryohalolentis_S28_bc23__testmultiplegenomes.RAST.CDS.1868.
- Sedoheptulose 7-phosphate <=> D-Glycero-D-manno-heptose 7-phosphate in the cytosol. sedoheptulose 7-phosphate isomerase (reversible), no gene assigned.
- ATP + D-Glycero-D-manno-heptose 7-phosphate => ADP + D-Glycero-D-manno-heptose 1,7-bisphosphate + H+ in the cytosol. D-glycero-D-manno-heptose 7-phosphate kinase, no gene assigned.
- D-Glycero-D-manno-heptose 1,7-bisphosphate + H2O => D-Glycero-D-manno-heptose 1-phosphate + phosphate in the cytosol. D-glycero-D-manno-heptose 1,7-bisphosphate phosphatase, no gene assigned.
- ATP + D-Glycero-D-manno-heptose 1-phosphate + H+ => ADP-D-glycero-D-manno-heptose + Diphosphate in the cytosol. D-glycero-D-manno-hepose 1-phosphate adenyltransferase (EC 2.7.7.70), no gene assigned.
- ADP-D-glycero-D-manno-heptose => ADP-L-glycero-D-manno-heptose in the cytosol. ADP-D-glycero-D-manno-heptose epimerase (EC 5.1.3.20), no gene assigned.
- dTDP-4-dehydro-6-deoxy-L-mannose(2-) + H+ + NADPH <=> dTDP-L-rhamnose + NADP+ in the cytosol. dTDP-4-dehydrorhamnose reductase, reversible, no gene assigned.
- H2O + UDP-3-O-(3-hydroxytetradecanoyl)-N-acetylglucosamine => Acetate + UDP-3-O-(3-hydroxytetradecanoyl)-D-glucosamine in the cytosol. UDP-3-O-acetylglucosamine deacetylase (EC 3.5.1.108), encoded by Psychrobacter_cryohalolentis_S28_bc23__testmultiplegenomes.RAST.CDS.2195.
- (R)-3-Hydroxytetradecanoyl-[acyl-carrier protein] + UDP-3-O-(3-hydroxytetradecanoyl)-D-glucosamine => acyl carrier protein + H+ + UDP-2,3-bis(3-hydroxytetradecanoyl)glucosamine in the cytosol. UDP-3-O-(3-hydroxymyristoyl)glucosamine acyltransferase (EC 2.3.1.191), encoded by Psychrobacter_cryohalolentis_S28_bc23__testmultiplegenomes.RAST.CDS.1844.
- 2,3-Bis(3-hydroxytetradecanoyl)-beta-D-glucosaminyl 1-phosphate + UDP-2,3-bis(3-hydroxytetradecanoyl)glucosamine => H+ + Lipid A Disaccharide + UDP in the cytosol. Lipid A disaccaride synthase (EC 2.4.1.182), encoded by Psychrobacter_cryohalolentis_S28_bc23__testmultiplegenomes.RAST.CDS.1631.
- ATP + Lipid A Disaccharide => ADP + H+ + 2,3,23-Tetrakis(beta-hydroxymyristoyl)-D-glucosaminyl-1,6-beta-D-glucosamine 1,4-bisphosphate in the cytosol. Tetraacyldisaccharide 4kinase (EC 2.7.1.130), encoded by Psychrobacter_cryohalolentis_S28_bc23__testmultiplegenomes.RAST.CDS.1178.
- H2O + UDP-2,3-bis(3-hydroxytetradecanoyl)glucosamine => 2 H+ + 2,3-Bis(3-hydroxytetradecanoyl)-beta-D-glucosaminyl 1-phosphate + UMP in the cytosol. UDP-sugar hydrolase (EC 3.6.1.54), encoded by Psychrobacter_cryohalolentis_S28_bc23__testmultiplegenomes.RAST.CDS.727.

Genes: Psychrobacter_cryohalolentis_S28_bc23__testmultiplegenomes.RAST.CDS.1868, Psychrobacter_cryohalolentis_S28_bc23__testmultiplegenomes.RAST.CDS.1888, Psychrobacter_cryohalolentis_S28_bc23__testmultiplegenomes.RAST.CDS.1307, Psychrobacter_cryohalolentis_S28_bc23__testmultiplegenomes.RAST.CDS.1179, Psychrobacter_cryohalolentis_S28_bc23__testmultiplegenomes.RAST.CDS.1612, Psychrobacter_cryohalolentis_S28_bc23__testmultiplegenomes.RAST.CDS.2028, Psychrobacter_cryohalolentis_S28_bc23__testmultiplegenomes.RAST.CDS.1631, Psychrobacter_cryohalolentis_S28_bc23__testmultiplegenomes.RAST.CDS.1305, Psychrobacter_cryohalolentis_S28_bc23__testmultiplegenomes.RAST.CDS.1178, Psychrobacter_cryohalolentis_S28_bc23__testmultiplegenomes.RAST.CDS.1844, Psychrobacter_cryohalolentis_S28_bc23__testmultiplegenomes.RAST.CDS.2195, Psychrobacter_cryohalolentis_S28_bc23__testmultiplegenomes.RAST.CDS.727